One subsystem of Gut microbiome atlas model msp_0824, a genome-scale metabolic model of [Clostridium] sp. CAG:967 (metagenomic species pangenome msp_0824): 3 reactions.
The model file names no subsystems; reactions are grouped by the subsystem or pathway that their identifiers have in BiGG, VMH, KEGG or MetaCyc, so a group may be only a fragment of its pathway.

reaction | equation | compartment | EC | gene rule | PMID
rxn06663 | NADPH + H+ + O-Alkylglycerone phosphate => NADP + 1-Alkyl-sn-glycero-3-phosphate | cytosol | 1.1.1.101 | - | -
Acetyl-CoA:1-alkyl-sn-glycero-3-phosphate 2-O-acetyltransferase | Acyl-CoA + 1-Alkyl-sn-glycero-3-phosphate => CoA + 2-Acyl-1-alkyl-sn-glycero-3-phosphate | cytosol | 2.3.1.51 | - | -
rxn07262 | H2O + H+ + Plasmenylethanolamine => Aminoethanol + 2-Acyl-1-(1-alkenyl)-sn-glycero-3-phosphate | cytosol | 3.1.4.4 | - | -

Subsystem: Ether lipid metabolism